AGORA2 Escherichia coli KTE185: Sphingolipid metabolism
Organism: Escherichia coli KTE185
13 reactions and 8 genes.

- N-Acetyl-D-galactosaminyl-1,4-beta-N-acetylneuraminyl-2,3-alpha-D- galactosyl-1,4-beta-D-glucosylceramide + Water <=> N-acetylneuraminate + GA2 in the cytosol. N-Acetyl-D-galactosaminyl-(N-acetylneuraminyl)-D-galactosyl-D-glucosylceramide Hydrolase, encoded by WP_001683052.1.
- beta-D-Galactosyl-1,4-beta-D-glucosylceramide + N-acetylneuraminate <=> alpha-N-acetylneuraminosyl-(2->3)-beta-D-galactosyl-(1->4)-beta-D-glucosylceramide(1-) + Water in the cytosol. (N-Acetylneuraminyl)-D-galactosyl-D-glucosylceramide hydrolase, encoded by WP_001683052.1.
- beta-D-Galactosyl-1,4-beta-D-glucosylceramide + Water <=> D-Galactose + D-glucosyl-N-acylsphingosine in the cytosol. beta-D-Galactosyl-1,4-beta-D-glucosylceramide galactohydrolase, encoded by A13G_RS20430 or WP_001682636.1.
- beta-D-Galactosyl-1,4-beta-D-glucosylceramide + Water <=> beta D-Galactose + D-glucosyl-N-acylsphingosine in the cytosol. beta-D-Galactosyl-1,4-beta-D-glucosylceramide galactohydrolase, encoded by WP_001682636.1 or A13G_RS20430.
- ceramide 1-phosphate(2-) + Water => N-acylsphingosine + hydrogenphosphate in the cytosol. Phosphatidate Phosphatase (EC 3.1.3.4), encoded by WP_001350296.1.
- N-acylsphingosine + Phosphatidylcholine => diglyceride + sphingomyelin betaine in the cytosol. Sphingomyelin Synthase (Homo Sapiens), encoded by WP_000461633.1. MetaNetX MNXR104453.
- Water + sphingomyelin betaine => choline phosphate(1-) + N-acylsphingosine + proton in the cytosol. Sphingomyelin Phosphodiesterase (EC 3.1.4.12), encoded by A13G_RS22990.
- Phosphodimethylethanolamine + S-Adenosyl-L-methionine <=> S-Adenosyl-L-homocysteine + choline phosphate(1-) in the cytosol. S-Adenosyl-L-Methionine:Phosphodimethylethanolamine N-Methyltransferase (EC 2.1.1.103), encoded by WP_000139096.1. KEGG R06869; MetaNetX MNXR105386.
- N-methylethanolaminium phosphate(1-) + S-Adenosyl-L-methionine <=> Phosphodimethylethanolamine + S-Adenosyl-L-homocysteine + 2 proton in the cytosol. S-Adenosyl-L-Methionine:Methylethanolamine Phosphate N-Methyltransferase (EC 2.1.1.103), encoded by WP_000139096.1. KEGG R06868; MetaNetX MNXR105385.
- Water + sphingosine 1-phosphate(1-) => hydrogenphosphate + sphingosine(1+) in the cytosol. Phosphatidate Phosphatase (EC 3.1.3.4), encoded by WP_001350296.1.
- N-acetylneuraminosyl-D-galactosyl-N-acetyl-D-galactosaminyl-(N-acetylneuraminosyl)-D-galactosyl-D-glucosylceramide dianion + Water => N-acetylneuraminate + ganglioside GM1 in the cytosol. Sialidase, Cytosol (Neu2), encoded by WP_001683052.1.
- proton + Palmitoyl-CoA (n-C16:0CoA) + L-serine => (2S)-1-hydroxy-3-oxooctadecan-2-aminium + Carbon dioxide + Coenzyme A in the cytosol. Serine C-Palmitoyltransferase (EC 2.3.1.50), encoded by WP_001683441.1. KEGG R01281; MetaNetX MNXR104347.
- Water + (2S,3R)-2-azaniumyl-3-hydroxyoctadecyl phosphate => hydrogenphosphate + sphinganine(1+) in the cytosol. 3-Sn-Phosphatidate Phosphohydrolase Sphingolipid Metabolism (EC 3.1.3.4), encoded by WP_001350296.1.

Genes: WP_001683052.1, A13G_RS20430, WP_001682636.1, WP_001350296.1, A13G_RS22990, WP_001683441.1, WP_000461633.1, WP_000139096.1